Retinol metabolism in Idiomarina loihiensis (strain ATCC BAA-735 / DSM 15497 / L2-TR)
Subsystem of Path2Models BMID000000141347, a genome-scale metabolic model of Idiomarina loihiensis (strain ATCC BAA-735 / DSM 15497 / L2-TR). It holds 3 reactions and 2 genes.
The model assigns no subsystems; reactions are grouped by the KEGG pathway of their KEGG reaction, so a group may be only a fragment of its pathway. Arrows are two-way because the pipeline did not curate directions.

1. retinol:NAD+ oxidoreductase (MNXR4592_i), EC 1.1.1.1, 1.1.1.105
   H(+) + NADH(2-) + retinal <-> all-trans-retinol + NAD(+)  (intracellular)
   Genes: IL_RS09100 [IL1773]

2. retinol: NADP+ oxidoreductase (MNXR4593_i), EC 1.1.1.-, 1.1.1.105, 1.1.1.300
   H(+) + retinal + NADPH <-> all-trans-retinol + NADP(+)  (intracellular)
   Genes: IL_RS09100 [IL1773]

3. retinyl-palmitate palmitohydrolase (MNXR6164_i), EC 3.1.1.-, 3.1.1.1, 3.1.1.13, 3.1.1.21, 3.1.1.3, 3.1.1.64
   H2O + all-trans-retinyl palmitate <-> H(+) + palmitate + all-trans-retinol  (intracellular)
   Genes: MetaCyc_GI0U_37_MONOMER